Cardiolipin Biosynthesis CL(18:0/18:3(9Z,12Z,15Z)/20:3(5Z,8Z,11Z)/20:3(5Z,8Z,11Z)) (SMP0084672, PW085690)

Organism: Caenorhabditis elegans
Category: Metabolite Pathway / Metabolic

Summary
Cardiolipin (CL) is an important component of the inner mitochondrial membrane where it constitutes about 20% of the total lipid composition. It is essential for the optimal function of numerous enzymes that are involved in mitochondrial energy metabolism (Wikipedia). Cardiolipin biosynthesis occurs mainly in the mitochondria, but there also exists an alternative synthesis route for CDP-diacylglycerol that takes place in the endoplasmic reticulum. This second route may supplement this pathway. All membrane-localized enzymes are coloured dark green in the image. First, dihydroxyacetone phosphate (or glycerone phosphate) from glycolysis is used by the cytosolic enzyme glycerol-3-phosphate dehydrogenase [NAD(+)] to synthesize sn-glycerol 3-phosphate. Second, the mitochondrial outer membrane enzyme glycerol-3-phosphate acyltransferase esterifies an acyl-group to the sn-1 position of sn-glycerol 3-phosphate to form 1-acyl-sn-glycerol 3-phosphate (lysophosphatidic acid or LPA). Third, the enzyme 1-acyl-sn-glycerol-3-phosphate acyltransferase converts LPA into phosphatidic acid (PA or 1,2-diacyl-sn-glycerol 3-phosphate) by esterifying an acyl-group to the sn-2 position of the glycerol backbone. PA is then transferred to the inner mitochondrial membrane to continue cardiolipin synthesis. Fourth, magnesium-dependent phosphatidate cytidylyltransferase catalyzes the conversion of PA into CDP-diacylglycerol. Fifth, CDP-diacylglycerol--glycerol-3-phosphate 3-phosphatidyltransferase synthesizes phosphatidylglycerophosphate (PGP). Sixth, phosphatidylglycerophosphatase and protein-tyrosine phosphatase dephosphorylates PGP to form phosphatidylglycerol (PG). Last, cardiolipin synthase catalyzes the synthesis of cardiolipin by transferring a phosphatidyl group from a second CDP-diacylglycerol to PG.

Steps
1. NADH + Dihydroxyacetone phosphate + Hydrogen Ion => NAD + Glycerol 3-phosphate; enzyme: Glycerol-3-phosphate dehydrogenase [NAD(+)], cytoplasmic (gpdh-2)
2. Stearoyl-CoA + Glycerol 3-phosphate => Coenzyme A + LPA(18:0/0:0); enzyme: Probable glycerol-3-phosphate acyltransferase, mitochondrial (acl-6)
3. LPA(18:0/0:0) + alpha-Linolenoyl-CoA => Coenzyme A + PA(18:0/18:3(9Z,12Z,15Z)); enzyme: Putative 1-acyl-sn-glycerol-3-phosphate acyltransferase acl-1 (acl-1)
4. Transport: PA(18:0/18:3(9Z,12Z,15Z)) [Mitochondrial Outer Membrane] => PA(18:0/18:3(9Z,12Z,15Z)) [Mitochondrial Inner Membrane]
5. PA(18:0/18:3(9Z,12Z,15Z)) + Cytidine triphosphate => CDP-DG(18:0/18:3(9Z,12Z,15Z)) + Pyrophosphate; enzyme: Phosphatidate cytidylyltransferase (cdgs-1); EC 2.7.7.41
6. CDP-DG(18:0/18:3(9Z,12Z,15Z)) + Glycerol 3-phosphate => Cytidine monophosphate + PGP(18:0/18:3(9Z,12Z,15Z)); enzyme: CDP-diacylglycerol--glycerol-3-phosphate 3-phosphatidyltransferase (pgs-1); EC 2.7.8.5
7. Water + PGP(18:0/18:3(9Z,12Z,15Z)) => Phosphate + PG(18:0/18:3(9Z,12Z,15Z)); enzyme: Uncharacterized protein (F13D11.3)
8. CDP-DG(20:3(5Z,8Z,11Z)/20:3(5Z,8Z,11Z)) + PG(18:0/18:3(9Z,12Z,15Z)) => Cytidine monophosphate + CL(18:0/18:3(9Z,12Z,15Z)/20:3(5Z,8Z,11Z)/20:3(5Z,8Z,11Z)); enzyme: Probable cardiolipin synthase (CMP-forming) (crls-1)

Linked pathways
Glycolysis via Dihydroxyacetone phosphate

Proteins
Probable glycerol-3-phosphate dehydrogenase 2 (gpdh-2, P34517); Probable cardiolipin synthase (CMP-forming) (crls-1, O01916); Uncharacterized protein (F13D11.3, Q19388); CDP-diacylglycerol--glycerol-3-phosphate 3-phosphatidyltransferase (pgs-1, Q9BL79); Phosphatidate cytidylyltransferase (cdgs-1, P53439); Putative 1-acyl-sn-glycerol-3-phosphate acyltransferase acl-1 (acl-1, Q93841); Probable glycerol-3-phosphate acyltransferase, mitochondrial (acl-6, Q22949)

Metabolites
CDP-DG(18:0/18:3(9Z,12Z,15Z)); CDP-DG(20:3(5Z,8Z,11Z)/20:3(5Z,8Z,11Z)); CL(18:0/18:3(9Z,12Z,15Z)/20:3(5Z,8Z,11Z)/20:3(5Z,8Z,11Z)); Coenzyme A; Cytidine monophosphate; Cytidine triphosphate; Dihydroxyacetone phosphate; Glycerol 3-phosphate; Hydrogen Ion; LPA(18:0/0:0); NAD; NADH; PA(18:0/18:3(9Z,12Z,15Z)); PG(18:0/18:3(9Z,12Z,15Z)); PGP(18:0/18:3(9Z,12Z,15Z)); Phosphate; Pyrophosphate; Stearoyl-CoA; Water; alpha-Linolenoyl-CoA

References
PMID 22409430, PMID 28978773, PMID 26121959, PMID 7906398, PMID 9851916, PMID 24449268